One subsystem of Path2Models BMID000000140404, a genome-scale metabolic model of Rattus norvegicus: 1 reaction and 1 gene.
The model assigns no subsystems; reactions are grouped by the KEGG pathway of their KEGG reaction, so a group may be only a fragment of its pathway. Arrows are two-way because the pipeline did not curate directions.

1. delta2-isopentenyl-diphosphate:tRNA isopentenyltransferase, EC 2.5.1.75, 2.5.1.8
   Dimethylallyl diphosphate + polynucleotide ⇌ diphosphate(3-) + tRNA containing 6-isopentenyladenosine  (intracellular)
   Genes: Trit1

Subsystem: Zeatin biosynthesis